One subsystem of AOryzifermentans (Anna-cell/mimeco), a genome-scale metabolic model of an organism or community that the file does not name: 3 reactions and 6 genes.

1. L-tyrosine carboxy-lyase (tyramine-forming), EC 4.1.1.28, 4.1.1.25
   H+ + L-Tyrosine -> CO2 + Tyramine  (cytosol)
   Genes: WP_089179908.1

2. 3,4-Dihydroxy-L-phenylalanine:2-oxoglutarate aminotransferase, EC 2.6.1.49
   2-Oxoglutarate + L-Dopa <-> L-Glutamate + 3-(3,4-Dihydroxyphenyl)pyruvate  (cytosol)
   Genes: WP_006116615.1 or WP_063353568.1 or WP_089179393.1 or WP_089179402.1 or WP_089179531.1

3. 3,4-Dihydroxy-L-phenylalanine carboxy-lyase, EC 4.1.1.28, 4.1.1.25
   H+ + L-Dopa -> CO2 + Dopamine  (cytosol)
   Genes: WP_089179908.1

Subsystem: (S)-reticuline biosynthesis II